One subsystem of Diaphorobacter-nitroreducens (paromita98/RECONSTRUCTION-OF-GENOME-SCALE-METABOLIC-MODEL), a genome-scale metabolic model of Diaphorobacter nitroreducens: 4 reactions.

1. 5alpha-cholest-7-en-3beta-ol, NADH:oxygen 5-oxidoreductase, EC 1.14.19.20, 1.14.21.6
   H+ + O2 + NADH + Lathosterol → 2 H2O + NAD + Provitamin D3  (cytosol)

2. 5alpha-cholest-7-en-3beta-ol, NADPH:oxygen 5-oxidoreductase, EC 1.14.19.20, 1.14.21.6
   H+ + O2 + NADPH + Lathosterol → 2 H2O + NADP + Provitamin D3  (cytosol)

3. 5alpha-cholest-7-en-3beta-ol, NAD(P)H:oxygen 5-oxidoreductase, EC 1.14.19.20, 1.14.21.6
   NADP + Episterol ⇌ NADPH + 5,7,24(28)-Ergostatrienol  (cytosol)

4. 5alpha-cholest-7-en-3beta-ol, NAD(P)H:oxygen 5-oxidoreductase, EC 1.14.19.20, 1.14.21.6
   NADP + Episterol ⇌ H+ + NADPH + 5-Dehydroepisterol  (cytosol)

Subsystem: ergosterol biosynthesis II